Cardiolipin Biosynthesis CL(a-15:0/16:0/i-17:0/18:2(9Z,11Z)) (SMP0235058)

Organism: Homo sapiens
Category: Metabolite Pathway / Metabolic

Description:
Cardiolipin (CL) is an important component of the inner mitochondrial membrane where it constitutes about 20% of the total lipid composition. It is essential for the optimal function of numerous enzymes that are involved in mitochondrial energy metabolism (Wikipedia). Cardiolipin biosynthesis occurs mainly in the mitochondria, but there also exists an alternative synthesis route for CDP-diacylglycerol that takes place in the endoplasmic reticulum. This second route may supplement this pathway. All membrane-localized enzymes are coloured dark green in the image. First, dihydroxyacetone phosphate (or glycerone phosphate) from glycolysis is used by the cytosolic enzyme glycerol-3-phosphate dehydrogenase [NAD(+)] to synthesize sn-glycerol 3-phosphate. Second, the mitochondrial outer membrane enzyme glycerol-3-phosphate acyltransferase esterifies an acyl-group to the sn-1 position of sn-glycerol 3-phosphate to form 1-acyl-sn-glycerol 3-phosphate (lysophosphatidic acid or LPA). Third, the enzyme 1-acyl-sn-glycerol-3-phosphate acyltransferase converts LPA into phosphatidic acid (PA or 1,2-diacyl-sn-glycerol 3-phosphate) by esterifying an acyl-group to the sn-2 position of the glycerol backbone. PA is then transferred to the inner mitochondrial membrane to continue cardiolipin synthesis. Fourth, magnesium-dependent phosphatidate cytidylyltransferase catalyzes the conversion of PA into CDP-diacylglycerol. Fifth, CDP-diacylglycerol--glycerol-3-phosphate 3-phosphatidyltransferase synthesizes phosphatidylglycerophosphate (PGP). Sixth, phosphatidylglycerophosphatase and protein-tyrosine phosphatase dephosphorylates PGP to form phosphatidylglycerol (PG). Last, cardiolipin synthase catalyzes the synthesis of cardiolipin by transferring a phosphatidyl group from a second CDP-diacylglycerol to PG. It requires a divalent metal cation cofactor.

Proteins:
Glycerol-3-phosphate dehydrogenase [NAD(+)], cytoplasmic (GPD1, P21695); 1-Acyl-sn-glycerol-3-phosphate acyltransferase epsilon (AGPAT5, Q9NUQ2); Phosphatidate cytidylyltransferase 2 (CDS2, O95674); CDP-diacylglycerol--glycerol-3-phosphate 3-phosphatidyltransferase, mitochondrial (PGS1, Q32NB8); Phosphatidylglycerophosphatase and protein-tyrosine phosphatase 1 (PTPMT1, Q8WUK0); Cardiolipin synthase (CRLS1, Q9UJA2); Glycerol-3-phosphate acyltransferase

Genes in the diagram:
GPAM

Metabolites:
Anteisopentadecanoyl-CoA; CDP-DG(i-17:0/18:2(9Z,11Z)); Coenzyme A; Cytidine monophosphate; Cytidine triphosphate; Dihydroxyacetone phosphate; Glycerol 3-phosphate; Hydrogen Ion; NAD; NADH; PG(16:0/16:0); Phosphate; Pyrophosphate; Water

Reactions among these elements:
1. Dihydroxyacetone phosphate + NADH => Glycerol 3-phosphate + NAD; enzyme: Glycerol-3-phosphate dehydrogenase [NAD(+)], cytoplasmic (GPD1)

References:
PMID 16678169, PMID 21173190, PMID 22409430, PMID 16460752, PMID 24549054, PMID 7772607, PMID 14702039, PMID 17974005